One subsystem of AGORA2 Escherichia coli 2749250, a genome-scale metabolic model of Escherichia coli 2749250, version 2.01: 4 reactions and 2 genes.

reaction | equation | compartment | EC | gene rule | PMID
Coniferyl aldehyde:NADP oxidoreductase | Coniferaldehyde + Water + Nicotinamide adenine dinucleotide phosphate <-> Ferulate + 2 proton + Nicotinamide adenine dinucleotide phosphate - reduced | cytosol | - | WP_001390143.1 or EC2749250_RS17455 | -
Coniferyl aldehyde:NAD oxidoreductase | Coniferaldehyde + Water + Nicotinamide adenine dinucleotide <-> Ferulate + 2 proton + Nicotinamide adenine dinucleotide - reduced | cytosol | - | WP_001390143.1 or EC2749250_RS17455 | -
sinapoyl aldehyde:NADP oxidoreductase | Water + Nicotinamide adenine dinucleotide phosphate + Sinapaldehyde <-> 2 proton + Nicotinamide adenine dinucleotide phosphate - reduced + Sinapate | cytosol | - | WP_001390143.1 or EC2749250_RS17455 | -
sinapoyl aldehyde:NAD oxidoreductase | Water + Nicotinamide adenine dinucleotide + Sinapaldehyde <-> 2 proton + Nicotinamide adenine dinucleotide - reduced + Sinapate | cytosol | - | EC2749250_RS17455 or WP_001390143.1 | -

Subsystem: Phenylpropanoid biosynthesis